One subsystem of Path2Models BMID000000141424, a genome-scale metabolic model of Stigmatella aurantiaca (strain DW4/3-1): 8 reactions and 6 genes.
The model assigns no subsystems; reactions are grouped by the KEGG pathway of their KEGG reaction, so a group may be only a fragment of its pathway. Arrows are two-way because the pipeline did not curate directions.

reaction | equation | compartment | EC | gene rule | PMID
2-trans,6-trans-farnesyl-diphosphate diphosphate-lyase [(1E,4S,5E,7R)-germacra-1(10),5-dien-11-ol-forming] | H2O + Farnesyl diphosphate ⇌ diphosphate(3-) + germacradienol | intracellular | 4.2.3.22, 4.2.3.23 | STAUR_1114 | -
germacradienol geosmin-lyase (acetone forming) | (-)-geosmin + acetone ⇌ germacradienol + H2O | intracellular | 4.1.99.16 | STAUR_1114 | -
2-trans,6-trans-farnesyl-diphosphate diphosphate-lyase [(-)-Germacrene D-forming] | Farnesyl diphosphate ⇌ diphosphate(3-) + (-)-germacrene D | intracellular | 4.2.3.22, 4.2.3.75 | STAUR_1114 | -
farnesyl-diphosphate:farnesyl-diphosphate farnesyltransferase | 2 Farnesyl diphosphate ⇌ diphosphate(3-) + presqualene diphosphate | intracellular | 2.5.1.-, 2.5.1.103, 2.5.1.21, 2.5.1.96 | STAUR_5419 or MetaCyc_GCZI_5419_MONOMER | -
presqualene-diphosphate diphosphate-lyase (reducing, squalene-forming) | H(+) + presqualene diphosphate + NADPH ⇌ diphosphate(3-) + squalene + NADP(+) | intracellular | 1.3.1.-, 1.3.1.96, 2.5.1.21 | STAUR_5419 or MetaCyc_GCZI_5419_MONOMER | -
squalene,NADPH:oxygen oxidoreductase (2,3-epoxidizing) | H(+) + squalene + dioxygen + NADPH ⇌ (S)-2,3-epoxysqualene + H2O + NADP(+) | intracellular | 1.14.13.132, 1.14.99.7 | STAUR_5420 | -
(2E,6E)-Farnesyl-diphosphate diphosphate-lyase (germacrene-B-forming) | Farnesyl diphosphate ⇌ diphosphate(3-) + (1E,4E)-germacrene B | intracellular | 4.2.3.71, 4.2.3.n2 | MetaCyc_GCZI_1114_MONOMER | -
squalene mutase (cyclizing) | squalene ⇌ hop-22(29)-ene | intracellular | 5.4.99.17 | MetaCyc_GCZI_4144_MONOMER | -

Genes: STAUR_1114, STAUR_5419, MetaCyc_GCZI_5419_MONOMER, STAUR_5420, MetaCyc_GCZI_1114_MONOMER, MetaCyc_GCZI_4144_MONOMER

Subsystem: Sesquiterpenoid and triterpenoid biosynthesis